One subsystem of AGORA 1.03 Bacteroides finegoldii DSM 17565, a genome-scale metabolic model of Bacteroides finegoldii DSM 17565: 18 reactions and 18 genes.

- ATP + 2-deoxy-D-ribose -> 2-deoxy-D-ribose 5-phosphate(2-) + ADP + proton in the cytosol. Deoxyribokinase (EC 2.7.1.15), encoded by 483215.6.peg.154.
- 2-deoxy-D-ribose 5-phosphate(2-) <-> acetaldehyde + Glyceraldehyde 3-phosphate in the cytosol. 2-Deoxy-D-ribose-5-phosphate acetaldehyde-lyase, encoded by 483215.6.peg.3494.
- 2-Dehydro-3-deoxy-D-gluconate 6-phosphate <-> Glyceraldehyde 3-phosphate + pyruvate in the cytosol. 2-dehydro-3-deoxy-D-gluconate-6-phosphate, encoded by 483215.6.peg.1682.
- alpha-D-Ribose 5-phosphate + D-xylulose 5-phosphate(2-) <-> Glyceraldehyde 3-phosphate + Sedoheptulose 7-phosphate in the cytosol. Transketolase (EC 2.2.1.1), encoded by 483215.6.peg.2210.
- D-Erythrose 4-phosphate + D-xylulose 5-phosphate(2-) <-> D-Fructose 6-phosphate + Glyceraldehyde 3-phosphate in the cytosol. Transketolase (EC 2.2.1.1), encoded by 483215.6.peg.2210.
- ATP + Sedoheptulose 7-phosphate -> ADP + proton + Sedoheptulose 1,7-bisphosphate in the cytosol. ATPSedoheptulose 7-phosphate 1-phosphotransferase (EC 2.7.1, 2.7.1.11), encoded by 483215.6.peg.1194 or 483215.6.peg.1539 or 483215.6.peg.3129.
- Sedoheptulose 1,7-bisphosphate <-> Dihydroxyacetone phosphate + D-Erythrose 4-phosphate in the cytosol. Sedoheptulose 1,7-bisphosphate D-glyceraldehyde-3-phosphate-lyase (EC 4.1.2, 4.1.2.13), encoded by 483215.6.peg.1190 or 483215.6.peg.3081 or 483215.6.peg.3373.
- beta-D-glucose 6-phosphate + Nicotinamide adenine dinucleotide phosphate <-> 6-phospho-D-glucono-1,5-lactone + proton + Nicotinamide adenine dinucleotide phosphate - reduced in the cytosol. beta-D-Glucose-6-phosphateNADP+ 1-oxoreductase (EC 1.1.1.363, 1.1.1.49), encoded by 483215.6.peg.2315.
- D-Glucose 6-phosphate + Nicotinamide adenine dinucleotide phosphate <-> 6-phospho-D-glucono-1,5-lactone + proton + Nicotinamide adenine dinucleotide phosphate - reduced in the cytosol. Glucose 6-Phosphate Dehydrogenase (EC 1.1.1.363, 1.1.1.49), encoded by 483215.6.peg.2315.
- 6-phospho-D-glucono-1,5-lactone + Water -> 6-Phospho-D-gluconate + proton in the cytosol. 6-Phosphogluconolactonase (EC 3.1.1.31), encoded by 483215.6.peg.2316.
- 6-Phospho-D-gluconate + Nicotinamide adenine dinucleotide phosphate -> carbon dioxide + Nicotinamide adenine dinucleotide phosphate - reduced + D-ribulose 5-phosphate(2-) in the cytosol. Phosphogluconate Dehydrogenase (EC 1.1.1.351, 1.1.1.44), encoded by 483215.6.peg.2314.
- D-ribulose 5-phosphate(2-) <-> D-xylulose 5-phosphate(2-) in the cytosol. Ribulose 5-Phosphate 3-Epimerase (EC 5.1.3.1), encoded by 483215.6.peg.693.
- alpha-D-Ribose 5-phosphate <-> D-ribulose 5-phosphate(2-) in the cytosol. Ribose-5-Phosphate Isomerase (EC 5.3.1.6), encoded by 483215.6.peg.2209.
- ATP + D-ribose -> ADP + proton + alpha-D-Ribose 5-phosphate in the cytosol. Ribokinase (EC 2.7.1.15), encoded by 483215.6.peg.154.
- ATP + alpha-D-Ribose 5-phosphate <-> AMP + proton + 5-Phospho-alpha-D-ribose 1-diphosphate in the cytosol. Phosphoribosylpyrophosphate Synthetase (EC 2.7.6.1), encoded by 483215.6.peg.2802.
- ATP + D-ribulose -> ADP + proton + D-ribulose 5-phosphate(2-) in the cytosol. D-Ribulokinase, encoded by 483215.6.peg.2213.
- ATP + L-Ribulose -> ADP + proton + L-Ribulose 5-phosphate in the cytosol. L-ribulokinase (L-ribulose) (EC 2.7.1.16), encoded by 483215.6.peg.2213.
- ATP + D-xylulose -> ADP + proton + D-xylulose 5-phosphate(2-) in the cytosol. Xylulokinase (EC 2.7.1.17), encoded by 483215.6.peg.372.

Genes: 483215.6.peg.154, 483215.6.peg.3494, 483215.6.peg.1682, 483215.6.peg.1190, 483215.6.peg.3081, 483215.6.peg.3373, 483215.6.peg.2315, 483215.6.peg.2314, 483215.6.peg.1194, 483215.6.peg.1539, 483215.6.peg.3129, 483215.6.peg.2316, 483215.6.peg.2802, 483215.6.peg.2213, 483215.6.peg.693, 483215.6.peg.2209, 483215.6.peg.2210, 483215.6.peg.372

Subsystem: Pentose phosphate pathway